A KEGG organism pathway
Organism: Mercurialis annua (annual mercury) (Eukaryotes > Plants > Eudicots > Spurge family)
Derived from the reference map by orthology, which does not show that the pathway is active here.
Only part of this genome's gene assignments is listed here. (part 1 of 12)

[Reaction sequence 1]
1. Acetyl-[acyl-carrier protein] + Malonyl-[acyl-carrier protein] <=> Acetoacetyl-[acp]. Acetyl-[acyl-carrier protein] + Malonyl-[acyl-carrier protein] <=> Acetoacetyl-[acp] + CO2 + Acyl-carrier protein (R04355, EC 2.3.1.179). Catalysed by 3-oxoacyl-[acyl-carrier-protein] synthase II: 126655469, 126667842, 126676332, 126682157.
2. Acetoacetyl-[acp] <=> (3R)-3-Hydroxybutanoyl-[acyl-carrier protein]. (3R)-3-Hydroxybutanoyl-[acyl-carrier protein] + NADP+ <=> Acetoacetyl-[acp] + NADPH + H+ (R04533, EC 1.1.1.100). Catalysed by 3-oxoacyl-[acyl-carrier protein] reductase: 126656376, 126666214.
3. (3R)-3-Hydroxybutanoyl-[acyl-carrier protein] <=> But-2-enoyl-[acyl-carrier protein]. (3R)-3-Hydroxybutanoyl-[acyl-carrier protein] <=> But-2-enoyl-[acyl-carrier protein] + H2O (R04428, EC 4.2.1.59). Catalysed by 3-hydroxyacyl-[acyl-carrier-protein] dehydratase: 126665839.
4. But-2-enoyl-[acyl-carrier protein] <=> Butyryl-[acp]. Butyryl-[acp] + NAD+ <=> But-2-enoyl-[acyl-carrier protein] + NADH + H+ (R04429, EC 1.3.1.9). Catalysed by enoyl-[acyl-carrier protein] reductase I: 126670219, 126677776. Alternatively: Butyryl-[acp] + NADP+ <=> But-2-enoyl-[acyl-carrier protein] + NADPH + H+ (R04430, EC 1.3.1.10, 1.3.1.-). Catalysed by enoyl-[acyl-carrier protein] reductase I: 126670219, 126677776; mitochondrial enoyl-[acyl-carrier protein] reductase / trans-2-enoyl-CoA reductase: 126665248.
5. Butyryl-[acp] + Malonyl-[acyl-carrier protein] <=> 3-Oxohexanoyl-[acp]. Butyryl-[acp] + Malonyl-[acyl-carrier protein] <=> 3-Oxohexanoyl-[acp] + CO2 + Acyl-carrier protein (R04952, EC 2.3.1.179). Catalysed by 3-oxoacyl-[acyl-carrier-protein] synthase II: 126655469, 126667842, 126676332, 126682157.
6. 3-Oxohexanoyl-[acp] <=> (3R)-3-Hydroxyhexanoyl-[acyl-carrier protein]. (3R)-3-Hydroxyhexanoyl-[acyl-carrier protein] + NADP+ <=> 3-Oxohexanoyl-[acp] + NADPH + H+ (R04953, EC 1.1.1.100). Catalysed by 3-oxoacyl-[acyl-carrier protein] reductase: 126656376, 126666214.
7. (3R)-3-Hydroxyhexanoyl-[acyl-carrier protein] <=> trans-Hex-2-enoyl-[acp]. (3R)-3-Hydroxyhexanoyl-[acyl-carrier protein] <=> trans-Hex-2-enoyl-[acp] + H2O (R04954, EC 4.2.1.59). Catalysed by 3-hydroxyacyl-[acyl-carrier-protein] dehydratase: 126665839.
8. trans-Hex-2-enoyl-[acp] <=> Hexanoyl-[acp]. Hexanoyl-[acp] + NAD+ <=> trans-Hex-2-enoyl-[acp] + NADH + H+ (R04955, EC 1.3.1.9). Catalysed by enoyl-[acyl-carrier protein] reductase I: 126670219, 126677776. Alternatively: Hexanoyl-[acp] + NADP+ <=> trans-Hex-2-enoyl-[acp] + NADPH + H+ (R04956, EC 1.3.1.10, 1.3.1.-). Catalysed by enoyl-[acyl-carrier protein] reductase I: 126670219, 126677776; mitochondrial enoyl-[acyl-carrier protein] reductase / trans-2-enoyl-CoA reductase: 126665248.
9. Hexanoyl-[acp] + Malonyl-[acyl-carrier protein] <=> 3-Oxooctanoyl-[acp]. Hexanoyl-[acp] + Malonyl-[acyl-carrier protein] <=> 3-Oxooctanoyl-[acp] + CO2 + Acyl-carrier protein (R04957, EC 2.3.1.179). Catalysed by 3-oxoacyl-[acyl-carrier-protein] synthase II: 126655469, 126667842, 126676332, 126682157.
10. 3-Oxooctanoyl-[acp] <=> (3R)-3-Hydroxyoctanoyl-[acyl-carrier protein]. (3R)-3-Hydroxyoctanoyl-[acyl-carrier protein] + NADP+ <=> 3-Oxooctanoyl-[acp] + NADPH + H+ (R04536, EC 1.1.1.100). Catalysed by 3-oxoacyl-[acyl-carrier protein] reductase: 126656376, 126666214.
11. (3R)-3-Hydroxyoctanoyl-[acyl-carrier protein] <=> trans-Oct-2-enoyl-[acp]. (3R)-3-Hydroxyoctanoyl-[acyl-carrier protein] <=> trans-Oct-2-enoyl-[acp] + H2O (R04537, EC 4.2.1.59). Catalysed by 3-hydroxyacyl-[acyl-carrier-protein] dehydratase: 126665839.
12. trans-Oct-2-enoyl-[acp] <=> Octanoyl-[acp]. Octanoyl-[acp] + NAD+ <=> trans-Oct-2-enoyl-[acp] + NADH + H+ (R04958, EC 1.3.1.9). Catalysed by enoyl-[acyl-carrier protein] reductase I: 126670219, 126677776. Alternatively: Octanoyl-[acp] + NADP+ <=> trans-Oct-2-enoyl-[acp] + NADPH + H+ (R04959, EC 1.3.1.10, 1.3.1.-). Catalysed by enoyl-[acyl-carrier protein] reductase I: 126670219, 126677776; mitochondrial enoyl-[acyl-carrier protein] reductase / trans-2-enoyl-CoA reductase: 126665248.
13. Octanoyl-[acp] + Malonyl-[acyl-carrier protein] <=> 3-Oxodecanoyl-[acp]. Octanoyl-[acp] + Malonyl-[acyl-carrier protein] <=> 3-Oxodecanoyl-[acp] + CO2 + Acyl-carrier protein (R04960, EC 2.3.1.179). Catalysed by 3-oxoacyl-[acyl-carrier-protein] synthase II: 126655469, 126667842, 126676332, 126682157.
14. 3-Oxodecanoyl-[acp] <=> (3R)-3-Hydroxydecanoyl-[acyl-carrier protein]. (3R)-3-Hydroxydecanoyl-[acyl-carrier protein] + NADP+ <=> 3-Oxodecanoyl-[acp] + NADPH (R04534, EC 1.1.1.100). Catalysed by 3-oxoacyl-[acyl-carrier protein] reductase: 126656376, 126666214.
15. (3R)-3-Hydroxydecanoyl-[acyl-carrier protein] <=> trans-Dec-2-enoyl-[acp]. (3R)-3-Hydroxydecanoyl-[acyl-carrier protein] <=> trans-Dec-2-enoyl-[acp] + H2O (R04535, EC 4.2.1.59). Catalysed by 3-hydroxyacyl-[acyl-carrier-protein] dehydratase: 126665839.
16. trans-Dec-2-enoyl-[acp] <=> Decanoyl-[acp]. Decanoyl-[acp] + NAD+ <=> trans-Dec-2-enoyl-[acp] + NADH + H+ (R04961, EC 1.3.1.9). Catalysed by enoyl-[acyl-carrier protein] reductase I: 126670219, 126677776. Alternatively: Decanoyl-[acp] + NADP+ <=> trans-Dec-2-enoyl-[acp] + NADPH + H+ (R04962, EC 1.3.1.10, 1.3.1.-). Catalysed by enoyl-[acyl-carrier protein] reductase I: 126670219, 126677776; mitochondrial enoyl-[acyl-carrier protein] reductase / trans-2-enoyl-CoA reductase: 126665248.
17. Decanoyl-[acp] + Malonyl-[acyl-carrier protein] <=> 3-Oxododecanoyl-[acp]. Decanoyl-[acp] + Malonyl-[acyl-carrier protein] <=> 3-Oxododecanoyl-[acp] + CO2 + Acyl-carrier protein (R04963, EC 2.3.1.179). Catalysed by 3-oxoacyl-[acyl-carrier-protein] synthase II: 126655469, 126667842, 126676332, 126682157.
18. 3-Oxododecanoyl-[acp] <=> (3R)-3-Hydroxydodecanoyl-[acyl-carrier protein]. (3R)-3-Hydroxydodecanoyl-[acyl-carrier protein] + NADP+ <=> 3-Oxododecanoyl-[acp] + NADPH + H+ (R04964, EC 1.1.1.100). Catalysed by 3-oxoacyl-[acyl-carrier protein] reductase: 126656376, 126666214.
19. (3R)-3-Hydroxydodecanoyl-[acyl-carrier protein] <=> trans-Dodec-2-enoyl-[acp]. (3R)-3-Hydroxydodecanoyl-[acyl-carrier protein] <=> trans-Dodec-2-enoyl-[acp] + H2O (R04965, EC 4.2.1.59). Catalysed by 3-hydroxyacyl-[acyl-carrier-protein] dehydratase: 126665839.
20. trans-Dodec-2-enoyl-[acp] <=> Dodecanoyl-[acyl-carrier protein]. Dodecanoyl-[acyl-carrier protein] + NAD+ <=> trans-Dodec-2-enoyl-[acp] + NADH + H+ (R04724, EC 1.3.1.9). Catalysed by enoyl-[acyl-carrier protein] reductase I: 126670219, 126677776. Alternatively: Dodecanoyl-[acyl-carrier protein] + NADP+ <=> trans-Dodec-2-enoyl-[acp] + NADPH + H+ (R04725, EC 1.3.1.10, 1.3.1.-). Catalysed by enoyl-[acyl-carrier protein] reductase I: 126670219, 126677776; mitochondrial enoyl-[acyl-carrier protein] reductase / trans-2-enoyl-CoA reductase: 126665248.
21. Dodecanoyl-[acyl-carrier protein] + Malonyl-[acyl-carrier protein] <=> 3-Oxotetradecanoyl-[acp]. Dodecanoyl-[acyl-carrier protein] + Malonyl-[acyl-carrier protein] <=> 3-Oxotetradecanoyl-[acp] + CO2 + Acyl-carrier protein (R04726, EC 2.3.1.179). Catalysed by 3-oxoacyl-[acyl-carrier-protein] synthase II: 126655469, 126667842, 126676332, 126682157.
22. 3-Oxotetradecanoyl-[acp] <=> (3R)-3-Hydroxytetradecanoyl-[acyl-carrier protein]. (3R)-3-Hydroxytetradecanoyl-[acyl-carrier protein] + NADP+ <=> 3-Oxotetradecanoyl-[acp] + NADPH + H+ (R04566, EC 1.1.1.100). Catalysed by 3-oxoacyl-[acyl-carrier protein] reductase: 126656376, 126666214.
23. (3R)-3-Hydroxytetradecanoyl-[acyl-carrier protein] <=> trans-Tetradec-2-enoyl-[acp]. (3R)-3-Hydroxytetradecanoyl-[acyl-carrier protein] <=> trans-Tetradec-2-enoyl-[acp] + H2O (R04568, EC 4.2.1.59). Catalysed by 3-hydroxyacyl-[acyl-carrier-protein] dehydratase: 126665839.
24. trans-Tetradec-2-enoyl-[acp] <=> Tetradecanoyl-[acp]. Tetradecanoyl-[acp] + NAD+ <=> trans-Tetradec-2-enoyl-[acp] + NADH + H+ (R04966, EC 1.3.1.9). Catalysed by enoyl-[acyl-carrier protein] reductase I: 126670219, 126677776. Alternatively: Tetradecanoyl-[acp] + NADP+ <=> trans-Tetradec-2-enoyl-[acp] + NADPH + H+ (R04967, EC 1.3.1.10, 1.3.1.-). Catalysed by enoyl-[acyl-carrier protein] reductase I: 126670219, 126677776; mitochondrial enoyl-[acyl-carrier protein] reductase / trans-2-enoyl-CoA reductase: 126665248.
25. Tetradecanoyl-[acp] + Malonyl-[acyl-carrier protein] <=> 3-Oxohexadecanoyl-[acp]. Tetradecanoyl-[acp] + Malonyl-[acyl-carrier protein] <=> 3-Oxohexadecanoyl-[acp] + CO2 + Acyl-carrier protein (R04968, EC 2.3.1.179). Catalysed by 3-oxoacyl-[acyl-carrier-protein] synthase II: 126655469, 126667842, 126676332, 126682157.
26. 3-Oxohexadecanoyl-[acp] <=> (3R)-3-Hydroxypalmitoyl-[acyl-carrier protein]. (3R)-3-Hydroxypalmitoyl-[acyl-carrier protein] + NADP+ <=> 3-Oxohexadecanoyl-[acp] + NADPH + H+ (R04543, EC 1.1.1.100). Catalysed by 3-oxoacyl-[acyl-carrier protein] reductase: 126656376, 126666214.
27. (3R)-3-Hydroxypalmitoyl-[acyl-carrier protein] <=> trans-Hexadec-2-enoyl-[acp]. (3R)-3-Hydroxypalmitoyl-[acyl-carrier protein] <=> trans-Hexadec-2-enoyl-[acp] + H2O (R04544, EC 4.2.1.59). Catalysed by 3-hydroxyacyl-[acyl-carrier-protein] dehydratase: 126665839.
28. trans-Hexadec-2-enoyl-[acp] <=> Hexadecanoyl-[acp]. Hexadecanoyl-[acp] + NAD+ <=> trans-Hexadec-2-enoyl-[acp] + NADH + H+ (R04969, EC 1.3.1.9). Catalysed by enoyl-[acyl-carrier protein] reductase I: 126670219, 126677776. Alternatively: Hexadecanoyl-[acp] + NADP+ <=> trans-Hexadec-2-enoyl-[acp] + NADPH + H+ (R04970, EC 1.3.1.10, 1.3.1.-). Catalysed by enoyl-[acyl-carrier protein] reductase I: 126670219, 126677776; mitochondrial enoyl-[acyl-carrier protein] reductase / trans-2-enoyl-CoA reductase: 126665248.

[Reaction sequence 2]
1. Palmitoyl-CoA <=> trans-Hexadec-2-enoyl-CoA. Palmitoyl-CoA + FAD <=> trans-Hexadec-2-enoyl-CoA + FADH2 (R01279, EC 1.3.3.6, 1.3.8.7). Catalysed by acyl-CoA oxidase: 126655379, 126655824, 126656250, 126664582; acyl-CoA dehydrogenase: 126668961.
2. trans-Hexadec-2-enoyl-CoA <=> (S)-3-Hydroxyhexadecanoyl-CoA. (S)-3-Hydroxyhexadecanoyl-CoA <=> trans-Hexadec-2-enoyl-CoA + H2O (R04738, EC 4.2.1.17). Catalysed by enoyl-CoA hydratase: 126670736; enoyl-CoA hydratase/3-hydroxyacyl-CoA dehydrogenase: 126668007, 126668924.
3. (S)-3-Hydroxyhexadecanoyl-CoA <=> 3-Oxopalmitoyl-CoA. (S)-3-Hydroxyhexadecanoyl-CoA + NAD+ <=> 3-Oxopalmitoyl-CoA + NADH + H+ (R04737, EC 1.1.1.211, 1.1.1.35). Catalysed by enoyl-CoA hydratase/3-hydroxyacyl-CoA dehydrogenase: 126668007, 126668924.
4. 3-Oxopalmitoyl-CoA <=> Tetradecanoyl-CoA + Acetyl-CoA. Tetradecanoyl-CoA + Acetyl-CoA <=> CoA + 3-Oxopalmitoyl-CoA (R03991, EC 2.3.1.16). Catalysed by acetyl-CoA acyltransferase 1: 126654537, 126666975.
5. Tetradecanoyl-CoA <=> trans-Tetradec-2-enoyl-CoA. Tetradecanoyl-CoA + FAD <=> trans-Tetradec-2-enoyl-CoA + FADH2 (R03990, EC 1.3.3.6, 1.3.8.7). Catalysed by acyl-CoA oxidase: 126655379, 126655824, 126656250, 126664582; acyl-CoA dehydrogenase: 126668961.
6. trans-Tetradec-2-enoyl-CoA <=> (S)-3-Hydroxytetradecanoyl-CoA. (S)-3-Hydroxytetradecanoyl-CoA <=> trans-Tetradec-2-enoyl-CoA + H2O (R04740, EC 4.2.1.17). Catalysed by enoyl-CoA hydratase: 126670736; enoyl-CoA hydratase/3-hydroxyacyl-CoA dehydrogenase: 126668007, 126668924.
7. (S)-3-Hydroxytetradecanoyl-CoA <=> 3-Oxotetradecanoyl-CoA. (S)-3-Hydroxytetradecanoyl-CoA + NAD+ <=> 3-Oxotetradecanoyl-CoA + NADH (R04739, EC 1.1.1.211, 1.1.1.35). Catalysed by enoyl-CoA hydratase/3-hydroxyacyl-CoA dehydrogenase: 126668007, 126668924.
8. 3-Oxotetradecanoyl-CoA <=> Lauroyl-CoA + Acetyl-CoA. Lauroyl-CoA + Acetyl-CoA <=> CoA + 3-Oxotetradecanoyl-CoA (R03858, EC 2.3.1.16). Catalysed by acetyl-CoA acyltransferase 1: 126654537, 126666975.
9. Lauroyl-CoA <=> 2-trans-Dodecenoyl-CoA. Lauroyl-CoA + FAD <=> 2-trans-Dodecenoyl-CoA + FADH2 (R03857, EC 1.3.3.6, 1.3.8.7). Catalysed by acyl-CoA oxidase: 126655379, 126655824, 126656250, 126664582; acyl-CoA dehydrogenase: 126668961.
10. 2-trans-Dodecenoyl-CoA <=> (S)-3-Hydroxydodecanoyl-CoA. (S)-3-Hydroxydodecanoyl-CoA <=> 2-trans-Dodecenoyl-CoA + H2O (R04170, EC 4.2.1.17). Catalysed by enoyl-CoA hydratase: 126670736; enoyl-CoA hydratase/3-hydroxyacyl-CoA dehydrogenase: 126668007, 126668924.
11. (S)-3-Hydroxydodecanoyl-CoA <=> 3-Oxododecanoyl-CoA. (S)-3-Hydroxydodecanoyl-CoA + NAD+ <=> 3-Oxododecanoyl-CoA + NADH + H+ (R04741, EC 1.1.1.211, 1.1.1.35). Catalysed by enoyl-CoA hydratase/3-hydroxyacyl-CoA dehydrogenase: 126668007, 126668924.
12. 3-Oxododecanoyl-CoA <=> Decanoyl-CoA + Acetyl-CoA. Decanoyl-CoA + Acetyl-CoA <=> CoA + 3-Oxododecanoyl-CoA (R04742, EC 2.3.1.16). Catalysed by acetyl-CoA acyltransferase 1: 126654537, 126666975.
13. Decanoyl-CoA <=> trans-Dec-2-enoyl-CoA. Decanoyl-CoA + FAD <=> trans-Dec-2-enoyl-CoA + FADH2 (R04754, EC 1.3.3.6, 1.3.8.7). Catalysed by acyl-CoA oxidase: 126655379, 126655824, 126656250, 126664582; acyl-CoA dehydrogenase: 126668961.
14. trans-Dec-2-enoyl-CoA <=> (S)-Hydroxydecanoyl-CoA. (S)-Hydroxydecanoyl-CoA <=> trans-Dec-2-enoyl-CoA + H2O (R04744, EC 4.2.1.17). Catalysed by enoyl-CoA hydratase: 126670736; enoyl-CoA hydratase/3-hydroxyacyl-CoA dehydrogenase: 126668007, 126668924.
15. (S)-Hydroxydecanoyl-CoA <=> 3-Oxodecanoyl-CoA. (S)-Hydroxydecanoyl-CoA + NAD+ <=> 3-Oxodecanoyl-CoA + NADH + H+ (R04743, EC 1.1.1.211, 1.1.1.35). Catalysed by enoyl-CoA hydratase/3-hydroxyacyl-CoA dehydrogenase: 126668007, 126668924.
16. 3-Oxodecanoyl-CoA <=> Octanoyl-CoA + Acetyl-CoA. Octanoyl-CoA + Acetyl-CoA <=> CoA + 3-Oxodecanoyl-CoA (R03778, EC 2.3.1.16). Catalysed by acetyl-CoA acyltransferase 1: 126654537, 126666975.
17. Octanoyl-CoA <=> trans-Oct-2-enoyl-CoA. Octanoyl-CoA + FAD <=> trans-Oct-2-enoyl-CoA + FADH2 (R03777, EC 1.3.3.6, 1.3.8.7). Catalysed by acyl-CoA oxidase: 126655379, 126655824, 126656250, 126664582; acyl-CoA dehydrogenase: 126668961.
18. trans-Oct-2-enoyl-CoA <=> (S)-3-Hydroxyoctanoyl-CoA. (S)-3-Hydroxyoctanoyl-CoA <=> trans-Oct-2-enoyl-CoA + H2O (R04746, EC 4.2.1.17). Catalysed by enoyl-CoA hydratase: 126670736; enoyl-CoA hydratase/3-hydroxyacyl-CoA dehydrogenase: 126668007, 126668924.
19. (S)-3-Hydroxyoctanoyl-CoA <=> 3-Oxooctanoyl-CoA. (S)-3-Hydroxyoctanoyl-CoA + NAD+ <=> 3-Oxooctanoyl-CoA + NADH + H+ (R04745, EC 1.1.1.211, 1.1.1.35). Catalysed by enoyl-CoA hydratase/3-hydroxyacyl-CoA dehydrogenase: 126668007, 126668924.
20. 3-Oxooctanoyl-CoA <=> Hexanoyl-CoA + Acetyl-CoA. Hexanoyl-CoA + Acetyl-CoA <=> CoA + 3-Oxooctanoyl-CoA (R04747, EC 2.3.1.16). Catalysed by acetyl-CoA acyltransferase 1: 126654537, 126666975.
21. Hexanoyl-CoA <=> trans-Hex-2-enoyl-CoA. Hexanoyl-CoA + FAD <=> trans-Hex-2-enoyl-CoA + FADH2 (R04751, EC 1.3.3.6, 1.3.8.7). Catalysed by acyl-CoA oxidase: 126655379, 126655824, 126656250, 126664582; acyl-CoA dehydrogenase: 126668961.
22. trans-Hex-2-enoyl-CoA <=> (S)-Hydroxyhexanoyl-CoA. (S)-Hydroxyhexanoyl-CoA <=> trans-Hex-2-enoyl-CoA + H2O (R04749, EC 4.2.1.17). Catalysed by enoyl-CoA hydratase: 126670736; enoyl-CoA hydratase/3-hydroxyacyl-CoA dehydrogenase: 126668007, 126668924.
23. (S)-Hydroxyhexanoyl-CoA <=> 3-Oxohexanoyl-CoA. (S)-Hydroxyhexanoyl-CoA + NAD+ <=> 3-Oxohexanoyl-CoA + NADH + H+ (R04748, EC 1.1.1.211, 1.1.1.35). Catalysed by enoyl-CoA hydratase/3-hydroxyacyl-CoA dehydrogenase: 126668007, 126668924.
24. 3-Oxohexanoyl-CoA <=> Butanoyl-CoA + Acetyl-CoA. Acetyl-CoA + Butanoyl-CoA <=> CoA + 3-Oxohexanoyl-CoA (R01177, EC 2.3.1.16, 2.3.1.9). Catalysed by acetyl-CoA C-acetyltransferase: 126655808, 126665835; acetyl-CoA acyltransferase 1: 126654537, 126666975.
25. Butanoyl-CoA <=> Crotonoyl-CoA. Butanoyl-CoA + FAD <=> FADH2 + Crotonoyl-CoA (R01175, EC 1.3.3.6, 1.3.8.7). Catalysed by acyl-CoA oxidase: 126655379, 126655824, 126656250, 126664582; acyl-CoA dehydrogenase: 126668961.
26. Crotonoyl-CoA <=> (S)-3-Hydroxybutanoyl-CoA. (S)-3-Hydroxybutanoyl-CoA <=> Crotonoyl-CoA + H2O (R03026, EC 4.2.1.17). Catalysed by enoyl-CoA hydratase: 126670736; enoyl-CoA hydratase/3-hydroxyacyl-CoA dehydrogenase: 126668007, 126668924.
27. (S)-3-Hydroxybutanoyl-CoA <=> Acetoacetyl-CoA. (S)-3-Hydroxybutanoyl-CoA + NAD+ <=> Acetoacetyl-CoA + NADH + H+ (R01975, EC 1.1.1.35). Catalysed by enoyl-CoA hydratase/3-hydroxyacyl-CoA dehydrogenase: 126668007, 126668924.
28. Acetoacetyl-CoA <=> Acetyl-CoA. 2 Acetyl-CoA <=> CoA + Acetoacetyl-CoA (R00238, EC 2.3.1.16, 2.3.1.9). Catalysed by acetyl-CoA C-acetyltransferase: 126655808, 126665835; acetyl-CoA acyltransferase 1: 126654537, 126666975.

[Reaction sequence 3 (genes listed for only part of it)]
1. (9Z,12Z,15Z)-Octadecatrienoic acid <=> 13(S)-HPOT. (9Z,12Z,15Z)-Octadecatrienoic acid + Oxygen <=> 13(S)-HPOT (R07869, EC 1.13.11.12). Catalysed by lipoxygenase: 126655049, 126655106, 126660674, 126660889, 126661076, 126670176, 126672056, 126672057, 126672058, 126681055.
2. 13(S)-HPOT <=> (9Z,15Z)-(13S)-12,13-Epoxyoctadeca-9,11,15-trienoic acid. 13(S)-HPOT <=> (9Z,15Z)-(13S)-12,13-Epoxyoctadeca-9,11,15-trienoic acid + H2O (R07863, EC 4.2.1.92). Catalysed by hydroperoxide dehydratase: 126663078.
3. (9Z,15Z)-(13S)-12,13-Epoxyoctadeca-9,11,15-trienoic acid <=> (9S,13S,15Z)-12-Oxophyto-10,15-dienoate (R03402, EC 5.3.99.6). Catalysed by allene oxide cyclase: 126671745, 126679513.
4. (9S,13S,15Z)-12-Oxophyto-10,15-dienoate <=> (9S,13S,15Z)-12-Oxo-10,11-dihydrophyto-15-enoate. (9S,13S,15Z)-12-Oxo-10,11-dihydrophyto-15-enoate + NADP+ <=> (9S,13S,15Z)-12-Oxophyto-10,15-dienoate + NADPH + H+ (R03401, EC 1.3.1.42). Catalysed by 12-oxophytodienoic acid reductase: 126661415, 126666173, 126669029, 126669876, 126669877.
5. (9S,13S,15Z)-12-Oxo-10,11-dihydrophyto-15-enoate <=> OPC8-CoA. Reaction R07887.
6. OPC8-CoA <=> trans-2-Enoyl-OPC8-CoA. OPC8-CoA + FAD <=> trans-2-Enoyl-OPC8-CoA + FADH2 (R07888, EC 1.3.3.6). Catalysed by acyl-CoA oxidase: 126655379, 126655824, 126656250, 126664582.
7. trans-2-Enoyl-OPC8-CoA => 3-Oxo-OPC8-CoA. 3-Hydroxy-OPC8-CoA <=> trans-2-Enoyl-OPC8-CoA + H2O (R07889, EC 4.2.1.17). Catalysed by enoyl-CoA hydratase/3-hydroxyacyl-CoA dehydrogenase: 126668007, 126668924. Alternatively: 3-Hydroxy-OPC8-CoA + NAD+ <=> 3-Oxo-OPC8-CoA + NADH + H+ (R07890, EC 1.1.1.211, 1.1.1.35). Catalysed by enoyl-CoA hydratase/3-hydroxyacyl-CoA dehydrogenase: 126668007, 126668924.
8. 3-Oxo-OPC8-CoA <=> OPC6-CoA. OPC6-CoA + Acetyl-CoA <=> CoA + 3-Oxo-OPC8-CoA (R07891, EC 2.3.1.16). Catalysed by acetyl-CoA acyltransferase 1: 126654537, 126666975.
9. OPC6-CoA <=> trans-2-Enoyl-OPC6-CoA. OPC6-CoA + FAD <=> trans-2-Enoyl-OPC6-CoA + FADH2 (R07892, EC 1.3.3.6). Catalysed by acyl-CoA oxidase: 126655379, 126655824, 126656250, 126664582.
10. trans-2-Enoyl-OPC6-CoA => 3-Oxo-OPC6-CoA. 3-Hydroxy-OPC6-CoA <=> trans-2-Enoyl-OPC6-CoA + H2O (R07893, EC 4.2.1.17). Catalysed by enoyl-CoA hydratase/3-hydroxyacyl-CoA dehydrogenase: 126668007, 126668924. Alternatively: 3-Hydroxy-OPC6-CoA + NAD+ <=> 3-Oxo-OPC6-CoA + NADH + H+ (R07894, EC 1.1.1.211, 1.1.1.35). Catalysed by enoyl-CoA hydratase/3-hydroxyacyl-CoA dehydrogenase: 126668007, 126668924.
11. 3-Oxo-OPC6-CoA <=> OPC4-CoA. OPC4-CoA + Acetyl-CoA <=> CoA + 3-Oxo-OPC6-CoA (R07895, EC 2.3.1.16). Catalysed by acetyl-CoA acyltransferase 1: 126654537, 126666975.
12. OPC4-CoA <=> trans-2-Enoyl-OPC4-CoA. OPC4-CoA + FAD <=> trans-2-Enoyl-OPC4-CoA + FADH2 (R07896, EC 1.3.3.6). Catalysed by acyl-CoA oxidase: 126655379, 126655824, 126656250, 126664582.
13. trans-2-Enoyl-OPC4-CoA => 3-Oxo-OPC4-CoA. 3-Hydroxy-OPC4-CoA <=> trans-2-Enoyl-OPC4-CoA + H2O (R07897, EC 4.2.1.17). Catalysed by enoyl-CoA hydratase/3-hydroxyacyl-CoA dehydrogenase: 126668007, 126668924. Alternatively: 3-Hydroxy-OPC4-CoA + NAD+ <=> 3-Oxo-OPC4-CoA + NADH + H+ (R07898, EC 1.1.1.211, 1.1.1.35). Catalysed by enoyl-CoA hydratase/3-hydroxyacyl-CoA dehydrogenase: 126668007, 126668924.
14. 3-Oxo-OPC4-CoA <=> (+)-7-Isojasmonic acid CoA. (+)-7-Isojasmonic acid CoA + Acetyl-CoA <=> CoA + 3-Oxo-OPC4-CoA (R07899, EC 2.3.1.16). Catalysed by acetyl-CoA acyltransferase 1: 126654537, 126666975.
15. (+)-7-Isojasmonic acid CoA <=> (+)-7-Isojasmonic acid. Reaction R07902.

[Reaction sequence 4]
1. Dolichyl phosphate <=> N-Acetyl-D-glucosaminyldiphosphodolichol. UDP-N-acetyl-alpha-D-glucosamine + Dolichyl phosphate <=> UMP + N-Acetyl-D-glucosaminyldiphosphodolichol (R05969, EC 2.7.8.15). Catalysed by UDP-N-acetylglucosamine--dolichyl-phosphate N-acetylglucosaminephosphotransferase: 126679283.
2. N-Acetyl-D-glucosaminyldiphosphodolichol <=> N,N'-Chitobiosyldiphosphodolichol. UDP-N-acetyl-D-glucosamine + N-Acetyl-D-glucosaminyldiphosphodolichol <=> UDP + N,N'-Chitobiosyldiphosphodolichol (R05970, EC 2.4.1.141). Catalysed by beta-1,4-N-acetylglucosaminyltransferase: 126671388; beta-1,4-N-acetylglucosaminyltransferase: 126673861, 126683468.
3. N,N'-Chitobiosyldiphosphodolichol <=> (GlcNAc)2 (Man)1 (PP-Dol)1. GDP-D-mannose + N,N'-Chitobiosyldiphosphodolichol <=> GDP + G00003 (R05972, EC 2.4.1.142). Catalysed by beta-1,4-mannosyltransferase: 126687057.
4. (GlcNAc)2 (Man)1 (PP-Dol)1 <=> (GlcNAc)2 (Man)2 (PP-Dol)1. GDP-D-mannose + G00003 <=> GDP + G00004 (R05973, EC 2.4.1.132). Catalysed by alpha-1,3/alpha-1,6-mannosyltransferase: 126670416.
5. (GlcNAc)2 (Man)2 (PP-Dol)1 <=> (GlcNAc)2 (Man)3 (PP-Dol)1. GDP-D-mannose + G00004 <=> GDP + G00005 (R06238, EC 2.4.1.257). Catalysed by alpha-1,3/alpha-1,6-mannosyltransferase: 126670416.
6. (GlcNAc)2 (Man)3 (PP-Dol)1 <=> (GlcNAc)2 (Man)4 (PP-Dol)1. G00005 + GDP-D-mannose <=> G10526 + GDP (R06127, EC 2.4.1.131). Catalysed by alpha-1,2-mannosyltransferase: 126661396.
7. (GlcNAc)2 (Man)4 (PP-Dol)1 <=> (GlcNAc)2 (Man)5 (PP-Dol)1. G10526 + GDP-D-mannose <=> G00006 + GDP (R06128, EC 2.4.1.131). Catalysed by alpha-1,2-mannosyltransferase: 126661396.
8. (GlcNAc)2 (Man)5 (PP-Dol)1 <=> (GlcNAc)2 (Man)6 (PP-Dol)1. Dolichyl phosphate D-mannose + G00006 <=> Dolichyl phosphate + G10595 (R06258, EC 2.4.1.258). Catalysed by alpha-1,3-mannosyltransferase: 126654113.
9. (GlcNAc)2 (Man)6 (PP-Dol)1 <=> (GlcNAc)2 (Man)7 (PP-Dol)1. Dolichyl phosphate D-mannose + G10595 <=> Dolichyl phosphate + G10596 (R06259, EC 2.4.1.259). Catalysed by alpha-1,2-mannosyltransferase: 126667446.
10. (GlcNAc)2 (Man)7 (PP-Dol)1 <=> (GlcNAc)2 (Man)8 (PP-Dol)1. Dolichyl phosphate D-mannose + G10596 <=> Dolichyl phosphate + G10597 (R06260, EC 2.4.1.260). Catalysed by alpha-1,6-mannosyltransferase: 126686328.
11. (GlcNAc)2 (Man)8 (PP-Dol)1 <=> (GlcNAc)2 (Man)9 (PP-Dol)1. Dolichyl phosphate D-mannose + G10597 <=> Dolichyl phosphate + G00007 (R06261, EC 2.4.1.261). Catalysed by alpha-1,2-mannosyltransferase: 126667446.
12. From the substrate of step 1: Dolichyl phosphate <=> Dolichyl beta-D-glucosyl phosphate. UDP-glucose + Dolichyl phosphate <=> UDP + Dolichyl beta-D-glucosyl phosphate (R01005, EC 2.4.1.117). Catalysed by dolichyl-phosphate beta-glucosyltransferase: 126662272.
13. Dolichyl beta-D-glucosyl phosphate + (GlcNAc)2 (Man)9 (PP-Dol)1 <=> (Glc)1 (GlcNAc)2 (Man)9 (PP-Dol)1. Dolichyl D-glucosyl phosphate + G00007 <=> Dolichyl phosphate + G10598 (R06262, EC 2.4.1.267). Catalysed by alpha-1,3-glucosyltransferase: 126677655.
14. (Glc)1 (GlcNAc)2 (Man)9 (PP-Dol)1 <=> (Glc)2 (GlcNAc)2 (Man)9 (PP-Dol)1. Dolichyl D-glucosyl phosphate + G10598 <=> Dolichyl phosphate + G10599 (R06263, EC 2.4.1.265). Catalysed by alpha-1,3-glucosyltransferase: 126677372.
15. (Glc)2 (GlcNAc)2 (Man)9 (PP-Dol)1 <=> (Glc)3 (GlcNAc)2 (Man)9 (PP-Dol)1. Dolichyl D-glucosyl phosphate + G10599 <=> Dolichyl phosphate + G00008 (R06264, EC 2.4.1.256). Catalysed by alpha-1,2-glucosyltransferase: 126665578.

[Reaction sequence 5]
1. CO2 + D-Ribulose 1,5-bisphosphate <=> 3-Phospho-D-glycerate. D-Ribulose 1,5-bisphosphate + CO2 + H2O <=> 2 3-Phospho-D-glycerate (R00024, EC 4.1.1.39). Catalysed by ribulose-bisphosphate carboxylase large chain: 126653687, 126653689, 126678619; ribulose-bisphosphate carboxylase small chain: 126669911, 126677526, 126686220.
2. 3-Phospho-D-glycerate <=> 3-Phospho-D-glyceroyl phosphate. ATP + 3-Phospho-D-glycerate <=> ADP + 3-Phospho-D-glyceroyl phosphate (R01512, EC 2.7.2.3). Catalysed by phosphoglycerate kinase: 126671620, 126672081, 126676991.
3. 3-Phospho-D-glyceroyl phosphate <=> D-Glyceraldehyde 3-phosphate. D-Glyceraldehyde 3-phosphate + Orthophosphate + NAD+ <=> 3-Phospho-D-glyceroyl phosphate + NADH + H+ (R01061, EC 1.2.1.12). Catalysed by glyceraldehyde 3-phosphate dehydrogenase (phosphorylating): 126656556, 126671986, 126673635, 126682188. Alternatively: D-Glyceraldehyde 3-phosphate + Orthophosphate + NADP+ <=> 3-Phospho-D-glyceroyl phosphate + NADPH + H+ (R01063, EC 1.2.1.13). Catalysed by glyceraldehyde-3-phosphate dehydrogenase (NADP+) (phosphorylating): 126660134, 126681022.
4. D-Glyceraldehyde 3-phosphate <=> Glycerone phosphate (R01015, EC 5.3.1.1). Catalysed by triosephosphate isomerase (TIM): 126653506, 126682331.
5. D-Glyceraldehyde 3-phosphate + Glycerone phosphate <=> D-Fructose 1,6-bisphosphate. D-Fructose 1,6-bisphosphate <=> Glycerone phosphate + D-Glyceraldehyde 3-phosphate (R01068, EC 4.1.2.13). Catalysed by fructose-bisphosphate aldolase, class I: 126676210, 126677347, 126679935, 126683199, 126687229.
6. D-Fructose 1,6-bisphosphate <=> D-Fructose 6-phosphate. D-Fructose 1,6-bisphosphate + H2O <=> D-Fructose 6-phosphate + Orthophosphate (R00762, EC 3.1.3.11). Catalysed by fructose-1,6-bisphosphatase I: 126660641, 126665716, 126686412.
7. D-Fructose 6-phosphate + D-Glyceraldehyde 3-phosphate <=> D-Erythrose 4-phosphate + D-Xylulose 5-phosphate (R01067, EC 2.2.1.1). Catalysed by transketolase: 126659984, 126686561.
8. D-Erythrose 4-phosphate + Glycerone phosphate <=> Sedoheptulose 1,7-bisphosphate. Sedoheptulose 1,7-bisphosphate <=> Glycerone phosphate + D-Erythrose 4-phosphate (R01829, EC 4.1.2.13). Catalysed by fructose-bisphosphate aldolase, class I: 126676210, 126677347, 126679935, 126683199, 126687229.
9. From the product of step 7: D-Erythrose 4-phosphate + D-Fructose 6-phosphate <=> Sedoheptulose 7-phosphate + D-Glyceraldehyde 3-phosphate. Sedoheptulose 7-phosphate + D-Glyceraldehyde 3-phosphate <=> D-Erythrose 4-phosphate + D-Fructose 6-phosphate (R08575, EC 2.2.1.2). Catalysed by transaldolase: 126673747, 126678456.
10. From the product of step 8: Sedoheptulose 1,7-bisphosphate <=> Sedoheptulose 7-phosphate. Sedoheptulose 1,7-bisphosphate + H2O <=> Sedoheptulose 7-phosphate + Orthophosphate (R01845, EC 3.1.3.37). Catalysed by sedoheptulose-bisphosphatase: 126660193.
11. Sedoheptulose 7-phosphate + D-Glyceraldehyde 3-phosphate <=> D-Ribose 5-phosphate + D-Xylulose 5-phosphate (R01641, EC 2.2.1.1). Catalysed by transketolase: 126659984, 126686561.
12. D-Ribose 5-phosphate <=> D-Ribulose 5-phosphate (R01056, EC 5.3.1.6). Catalysed by ribose 5-phosphate isomerase A: 126673432, 126674031, 126675218, 126686897.
13. From the product of step 11: D-Xylulose 5-phosphate <=> D-Ribulose 5-phosphate. D-Ribulose 5-phosphate <=> D-Xylulose 5-phosphate (R01529, EC 5.1.3.1). Catalysed by ribulose-phosphate 3-epimerase: 126674380, 126679999.
14. D-Ribulose 5-phosphate <=> D-Ribulose 1,5-bisphosphate. ATP + D-Ribulose 5-phosphate <=> ADP + D-Ribulose 1,5-bisphosphate (R01523, EC 2.7.1.19). Catalysed by phosphoribulokinase: 126658606.

[Reaction sequence 6 (genes listed for only part of it)]
1. L-Phenylalanine <=> trans-Cinnamate. L-Phenylalanine <=> trans-Cinnamate + Ammonia (R00697, EC 4.3.1.24). Catalysed by phenylalanine ammonia-lyase: 126660628, 126667577, 126677617.
2. trans-Cinnamate <=> 4-Coumarate. trans-Cinnamate + [Reduced NADPH---hemoprotein reductase] + Oxygen <=> 4-Coumarate + [Oxidized NADPH---hemoprotein reductase] + H2O (R02253, EC 1.14.14.91). Catalysed by trans-cinnamate 4-monooxygenase: 126668031.
3. New starting compound: L-Tyrosine <=> 4-Coumarate. Reaction R00737.
4. 4-Coumarate <=> p-Coumaroyl-CoA. ATP + 4-Coumarate + CoA <=> AMP + Diphosphate + p-Coumaroyl-CoA (R01616, EC 6.2.1.12). Catalysed by 4-coumarate--CoA ligase: 126654790, 126655107, 126665397, 126666047, 126669525, 126672988, 126674023, 126678209, 126682285, 126682668, 126683417.
5. p-Coumaroyl-CoA <=> 4-Hydroxycinnamyl aldehyde. 4-Hydroxycinnamyl aldehyde + CoA + NADP+ <=> p-Coumaroyl-CoA + NADPH + H+ (R01615, EC 1.2.1.44). Catalysed by cinnamoyl-CoA reductase: 126659905, 126673508, 126682097.
6. 4-Hydroxycinnamyl aldehyde <=> 4-Coumaryl alcohol. 4-Hydroxycinnamyl aldehyde + NADPH + H+ <=> 4-Coumaryl alcohol + NADP+ (R07437, EC 1.1.1.195). Catalysed by cinnamyl-alcohol dehydrogenase: 126655471, 126656632, 126660858, 126665880, 126677496; cinnamyl-alcohol dehydrogenase: 126674911.
7. From the product of step 4: p-Coumaroyl-CoA <=> 4-Coumaroylshikimate. p-Coumaroyl-CoA + Shikimate <=> CoA + 4-Coumaroylshikimate (R02416, EC 2.3.1.133). Catalysed by shikimate O-hydroxycinnamoyltransferase: 126654773, 126655938, 126655947, 126666191, 126674129, 126676536, 126676640, 126679156, 126679377, 126680300, 126681042, 130014693.
8. 4-Coumaroylshikimate <=> 5-O-Caffeoylshikimic acid. 4-Coumaroylshikimate + [Reduced NADPH---hemoprotein reductase] + Oxygen <=> 5-O-Caffeoylshikimic acid + [Oxidized NADPH---hemoprotein reductase] + H2O (R06582, EC 1.14.14.96). Catalysed by 5-O-(4-coumaroyl)-D-quinate 3'-monooxygenase: 126666873, 126671152, 126672878.
9. 5-O-Caffeoylshikimic acid <=> Caffeoyl-CoA. 5-O-Caffeoylshikimic acid + CoA <=> Caffeoyl-CoA + Shikimate (R07433, EC 2.3.1.133). Catalysed by shikimate O-hydroxycinnamoyltransferase: 126654773, 126655938, 126655947, 126666191, 126674129, 126676536, 126676640, 126679156, 126679377, 126680300, 126681042, 130014693.
10. Caffeoyl-CoA <=> Feruloyl-CoA. S-Adenosyl-L-methionine + Caffeoyl-CoA <=> S-Adenosyl-L-homocysteine + Feruloyl-CoA (R01942, EC 2.1.1.104). Catalysed by caffeoyl-CoA O-methyltransferase: 126657559, 126662218, 126669158, 126679866, 126680648, 126680649, 126680650, 126680651, 126680652, 126682821.
11. Feruloyl-CoA <=> Coniferyl aldehyde. Coniferyl aldehyde + CoA + NADP+ <=> Feruloyl-CoA + NADPH + H+ (R02193, EC 1.2.1.44). Catalysed by cinnamoyl-CoA reductase: 126659905, 126673508, 126682097.
12. Coniferyl aldehyde <=> Coniferyl alcohol. Coniferyl alcohol + NADP+ <=> Coniferyl aldehyde + NADPH + H+ (R02593, EC 1.1.1.195). Catalysed by cinnamyl-alcohol dehydrogenase: 126655471, 126656632, 126660858, 126665880, 126677496; cinnamyl-alcohol dehydrogenase: 126674911.
13. From the product of step 11: Coniferyl aldehyde <=> 5-Hydroxyconiferaldehyde. Coniferyl aldehyde + NADPH + H+ + Oxygen <=> 5-Hydroxyconiferaldehyde + NADP+ + H2O (R06572, EC 1.14.13.-). Catalysed by ferulate-5-hydroxylase: 126679402, 126682869.
14. 5-Hydroxyconiferaldehyde <=> Sinapoyl aldehyde. 5-Hydroxyconiferaldehyde + S-Adenosyl-L-methionine <=> Sinapoyl aldehyde + S-Adenosyl-L-homocysteine (R06576, EC 2.1.1.68). Catalysed by caffeic acid 3-O-methyltransferase / acetylserotonin O-methyltransferase / flavone 3'-O-methyltransferase: 126656431, 126664634, 126685798, 126686904, 126686906, 126686907.

This pathway is Metabolic pathways - Mercurialis annua (annual mercury).
KEGG pathway mean01100
Class: Pathway map
